Nucleotide excision repair - Clostridium botulinum B Eklund 17B (NRP)
KEGG pathway cbk03420
Organism: Clostridium botulinum B Eklund 17B (NRP) (Prokaryotes > Bacteria > Clostridia > Clostridium)
The steps and any description are KEGG's general ones. This genome's genes are matched to them by orthology.
Class: Genetic Information Processing > Replication and repair

Nucleotide excision repair (NER) is a mechanism to recognize and repair bulky DNA damage caused by compounds, environmental carcinogens, and exposure to UV-light. In humans hereditary defects in the NER pathway are linked to at least three diseases: xeroderma pigmentosum (XP), Cockayne syndrome (CS), and trichothiodystrophy (TTD). The repair of damaged DNA involves at least 30 polypeptides within two different sub-pathways of NER known as transcription-coupled repair (TCR-NER) and global genome repair (GGR-NER). TCR refers to the expedited repair of lesions located in the actively transcribed strand of genes by RNA polymerase II (RNAP II). In GGR-NER the first step of damage recognition involves XPC-hHR23B complex together with XPE complex (in prokaryotes, uvrAB complex). The following steps of GGR-NER and TCR-NER are similar.

Genes:
* mfd (CLL_A0152): transcription-repair coupling factor [K03723; EC 5.6.2.4]
* uvrA (CLL_A3348): excinuclease ABC, A subunit [K03701]
* uvrB (CLL_A3349): excinuclease ABC, B subunit [K03702]
* uvrC (CLL_A3344): excinuclease ABC, C subunit [K03703]
* CLL_A0408: helicase, UvrD/Rep family [K03657; EC 5.6.2.4]
* CLL_A3281: conserved hypothetical protein [K03657; EC 5.6.2.4]
* CLL_A2877: helicase, UvrD/REP family [K03657; EC 5.6.2.4]
* CLL_A2851: putative helicase [K03657; EC 5.6.2.4]
* polA (CLL_A2645): DNA polymerase I [K02335; EC 2.7.7.7]
* ligA (CLL_A0409): DNA ligase, NAD-dependent [K01972; EC 6.5.1.2]
